De Novo Triacylglycerol Biosynthesis TG(22:0/a-15:0/i-13:0) (SMP0036381, PW037283)

Organism: Homo sapiens
Category: Metabolic

Summary
A triglyceride (TG, triacylglycerol, TAG, or triacylglyceride) is an ester derived from glycerol and three fatty acids. Triglycerides are the main constituents of body fat in humans and other animals, as well as vegetable fat. They are also present in the blood to enable the bidirectional transference of adipose fat and blood glucose from the liver, and are a major component of human skin oils. (Wikipedia) De novo biosynthesis of triglycerides is also known as the phosphatidic acid pathway, and it is mainly associated with the liver and adipose tissue. All membrane-localized enzymes are coloured dark green in the image. First, dihydroxyacetone phosphate (or glycerone phosphate) from glycolysis is used by the cytosolic enzyme glycerol-3-phosphate dehydrogenase [NAD(+)] to synthesize sn-glycerol 3-phosphate. Second, the mitochondrial outer membrane enzyme glycerol-3-phosphate acyltransferase esterifies an acyl-group to the sn-1 position of sn-glycerol 3-phosphate to form 1-acyl-sn-glycerol 3-phosphate (lysophosphatidic acid or LPA). The next three steps are localized to the endoplasmic reticulum membrane. The enzyme 1-acyl-sn-glycerol-3-phosphate acyltransferase converts LPA into phosphatidic acid (1,2-diacyl-sn-glycerol 3-phosphate) by esterifying an acyl-group to the sn-2 position of the glycerol backbone. Next, magnesium-dependent phosphatidate phosphatase catalyzes the conversion of phosphatidic acid into diacylglycerol. Last, the enzyme diacylglycerol O-acyltransferase synthesizes triacylglycerol from diacylglycerol and a fatty acyl-CoA.

Reactions
1. NADH + Dihydroxyacetone phosphate + Hydrogen Ion => NAD + Glycerol 3-phosphate; enzyme: Glycerol-3-phosphate dehydrogenase [NAD(+)], cytoplasmic (GPD1)
2. Docosanoyl-CoA + Glycerol 3-phosphate => Coenzyme A + LPA(22:0/0:0); enzyme: Glycerol-3-phosphate acyltransferase 1, mitochondrial (GPAM)
3. Anteisopentadecanoyl-CoA + LPA(22:0/0:0) => Coenzyme A + PA(22:0/a-15:0); enzyme: 1-acyl-sn-glycerol-3-phosphate acyltransferase alpha (AGPAT1)
4. Water + PA(22:0/a-15:0) => DG(22:0/a-15:0/0:0) + Phosphate; enzyme: Phosphatidate phosphatase LPIN1 (LPIN1)
5. Isotridecanoyl-CoA + DG(22:0/a-15:0/0:0) => Coenzyme A + TG(22:0/a-15:0/i-13:0); enzyme: Diacylglycerol O-acyltransferase 1 (DGAT1)

Linked pathways
Glycolysis via Dihydroxyacetone phosphate

Proteins
Glycerol-3-phosphate acyltransferase 1, mitochondrial (GPAM, Q9HCL2); Glycerol-3-phosphate dehydrogenase [NAD(+)], cytoplasmic (GPD1, P21695); 1-acyl-sn-glycerol-3-phosphate acyltransferase alpha (AGPAT1, Q99943); Diacylglycerol O-acyltransferase 1 (DGAT1, O75907); Phosphatidate phosphatase LPIN1 (LPIN1, Q14693)

Metabolites
Anteisopentadecanoyl-CoA; Coenzyme A; DG(22:0/a-15:0/0:0); Dihydroxyacetone phosphate; Docosanoyl-CoA; Glycerol 3-phosphate; Hydrogen Ion; Isotridecanoyl-CoA; LPA(22:0/0:0); NAD; NADH; PA(22:0/a-15:0); Phosphate; TG(22:0/a-15:0/i-13:0); Water

References
PMID 18238778, PMID 21873652, PMID 16214399, PMID 8944226, PMID 24549054, PMID 7772607, PMID 14702039, PMID 17974005